Reactions with no subsystem in Levilactobacillus brevis (part 3 of 3)
Subsystem of Lactobacillus brevis TMW 1.6 (Tjmoutinho/Lactobacillus), a genome-scale metabolic model of Levilactobacillus brevis. It holds 336 reactions and 217 genes.

- 24 ATP + 24 D-Alanine + Isotetradecanoyllipoteichoic acid (n=24), linked, unsubstituted → 24 PPi + 24 AMP + 48 H+ + Isotetradecanoyllipoteichoic acid (n=24), linked, D-alanine substituted in the cytosol. isotetradecanoyl-lipoteichoic acid synthesis (n=24), unlinked, D-alanine substituted, encoded by 1580__SBML_DOT3SBML_DOT__peg_._441.
- 24 UDP-glucose + Isotetradecanoyllipoteichoic acid (n=24), linked, unsubstituted ⇌ 24 UDP + Isotetradecanoyllipoteichoic acid (n=24), linked, glucose substituted in the cytosol. isotetradecanoyl-lipoteichoic acid synthesis (n=24), linked, glucose substituted (EC 2.4.1.52), encoded by 1580__SBML_DOT3SBML_DOT__peg_._584 or 1580__SBML_DOT3SBML_DOT__peg_._585 or 1580__SBML_DOT3SBML_DOT__peg_._587 or 1580__SBML_DOT3SBML_DOT__peg_._588 or 1580__SBML_DOT3SBML_DOT__peg_._589.
- H2O + 3',5'-Cyclic nucleotide ⇌ Nucleoside 5'-phosphate in the cytosol. 3',5'-Cyclic-nucleotide 5'-nucleotidohydrolase (EC 3.1.4.17), encoded by 1580__SBML_DOT3SBML_DOT__peg_._1793.
- NAD + Secondary alcohol ⇌ NADH + H+ + Ketone in the cytosol. Secondary_alcohol:NAD+ oxidoreductase (EC 1.1.1.1), encoded by 1580__SBML_DOT3SBML_DOT__peg_._107 or 1580__SBML_DOT3SBML_DOT__peg_._1228 or 1580__SBML_DOT3SBML_DOT__peg_._1370 or 1580__SBML_DOT3SBML_DOT__peg_._1569 or 1580__SBML_DOT3SBML_DOT__peg_._1704 or 1580__SBML_DOT3SBML_DOT__peg_._266.
- → Protein biosynthesis in the cytosol. Protein biosynthesis, encoded by (1580__SBML_DOT3SBML_DOT__peg_._1048 or 1580__SBML_DOT3SBML_DOT__peg_._1620) and (1580__SBML_DOT3SBML_DOT__peg_._1414 or 1580__SBML_DOT3SBML_DOT__peg_._897) and 1580__SBML_DOT3SBML_DOT__peg_._1022 and 1580__SBML_DOT3SBML_DOT__peg_._1029 and 1580__SBML_DOT3SBML_DOT__peg_._1119 and 1580__SBML_DOT3SBML_DOT__peg_._116 and 1580__SBML_DOT3SBML_DOT__peg_._117 and 1580__SBML_DOT3SBML_DOT__peg_._140 and 1580__SBML_DOT3SBML_DOT__peg_._142 and 1580__SBML_DOT3SBML_DOT__peg_._1422 and 1580__SBML_DOT3SBML_DOT__peg_._1486 and 1580__SBML_DOT3SBML_DOT__peg_._1496 and 1580__SBML_DOT3SBML_DOT__peg_._1498 and 1580__SBML_DOT3SBML_DOT__peg_._161 and 1580__SBML_DOT3SBML_DOT__peg_._168 and 1580__SBML_DOT3SBML_DOT__peg_._183 and 1580__SBML_DOT3SBML_DOT__peg_._1853 and 1580__SBML_DOT3SBML_DOT__peg_._187 and 1580__SBML_DOT3SBML_DOT__peg_._2177 and 1580__SBML_DOT3SBML_DOT__peg_._2184 and 1580__SBML_DOT3SBML_DOT__peg_._2185 and 1580__SBML_DOT3SBML_DOT__peg_._2188 and 1580__SBML_DOT3SBML_DOT__peg_._2189 and 1580__SBML_DOT3SBML_DOT__peg_._2190 and 1580__SBML_DOT3SBML_DOT__peg_._2191 and 1580__SBML_DOT3SBML_DOT__peg_._2192 and 1580__SBML_DOT3SBML_DOT__peg_._2193 and 1580__SBML_DOT3SBML_DOT__peg_._2194 and 1580__SBML_DOT3SBML_DOT__peg_._2195 and 1580__SBML_DOT3SBML_DOT__peg_._2196 and 1580__SBML_DOT3SBML_DOT__peg_._2197 and 1580__SBML_DOT3SBML_DOT__peg_._2198 and 1580__SBML_DOT3SBML_DOT__peg_._2199 and 1580__SBML_DOT3SBML_DOT__peg_._2200 and 1580__SBML_DOT3SBML_DOT__peg_._2201 and 1580__SBML_DOT3SBML_DOT__peg_._2202 and 1580__SBML_DOT3SBML_DOT__peg_._2203 and 1580__SBML_DOT3SBML_DOT__peg_._2204 and 1580__SBML_DOT3SBML_DOT__peg_._2205 and 1580__SBML_DOT3SBML_DOT__peg_._2206 and 1580__SBML_DOT3SBML_DOT__peg_._2207 and 1580__SBML_DOT3SBML_DOT__peg_._2211 and 1580__SBML_DOT3SBML_DOT__peg_._2212 and 1580__SBML_DOT3SBML_DOT__peg_._2214 and 1580__SBML_DOT3SBML_DOT__peg_._2219 and 1580__SBML_DOT3SBML_DOT__peg_._2220 and 1580__SBML_DOT3SBML_DOT__peg_._2261 and 1580__SBML_DOT3SBML_DOT__peg_._2262 and 1580__SBML_DOT3SBML_DOT__peg_._2263 and 1580__SBML_DOT3SBML_DOT__peg_._404 and 1580__SBML_DOT3SBML_DOT__peg_._405 and 1580__SBML_DOT3SBML_DOT__peg_._414 and 1580__SBML_DOT3SBML_DOT__peg_._422 and 1580__SBML_DOT3SBML_DOT__peg_._423 and 1580__SBML_DOT3SBML_DOT__peg_._468 and 1580__SBML_DOT3SBML_DOT__peg_._509 and 1580__SBML_DOT3SBML_DOT__peg_._510 and 1580__SBML_DOT3SBML_DOT__peg_._562 and 1580__SBML_DOT3SBML_DOT__peg_._610 and 1580__SBML_DOT3SBML_DOT__peg_._62 and 1580__SBML_DOT3SBML_DOT__peg_._665 and 1580__SBML_DOT3SBML_DOT__peg_._695 and 1580__SBML_DOT3SBML_DOT__peg_._701 and 1580__SBML_DOT3SBML_DOT__peg_._887 and 1580__SBML_DOT3SBML_DOT__peg_._888 and 1580__SBML_DOT3SBML_DOT__peg_._896 and 1580__SBML_DOT3SBML_DOT__peg_._90 and 1580__SBML_DOT3SBML_DOT__peg_._92 and 1580__SBML_DOT3SBML_DOT__peg_._93 and 1580__SBML_DOT3SBML_DOT__peg_._944 and 1580__SBML_DOT3SBML_DOT__peg_._979.
- H2O + NAD + Glyoxalate ⇌ NADH + 2 H+ + Oxalate in the cytosol. aldehyde dehydrogenase (glyoxylate, NAD), encoded by 1580__SBML_DOT3SBML_DOT__peg_._1394.
- ATP + 1,2-Diisohexadecanoyl-sn-glycerol ⇌ ADP + 1,2-diisohexadecanoyl-sn-glycerol 3-phosphate in the cytosol. isohexadecanoyl-Diacylglycerol kinase (EC 2.7.1.107), encoded by 1580__SBML_DOT3SBML_DOT__peg_._408.
- CTP + 1,2-diisohexadecanoyl-sn-glycerol 3-phosphate ⇌ PPi + H+ + CDP-1,2-diisohexadecanoylglycerol in the cytosol. isohexadecanoyl-phosphatidate cytidylyltransferase (EC 2.7.7.41), encoded by 1580__SBML_DOT3SBML_DOT__peg_._462.
- H2O + 2-Acyl-sn-glycero-3-phosphoglycerol tetradec-7-enoyl → H+ + Glycerophosphoglycerol + tetradecenoate in the cytosol. Lysophospholipase L2 (2-acylglycerophosphoglycerol, n-C14:1) (EC 3.1.1.5), encoded by 1580__SBML_DOT3SBML_DOT__peg_._2028.
- 5 H2O + Dextrin → 6 D-Glucose in the cytosol. Maltodextrin glucosidase (dextrin), encoded by 1580__SBML_DOT3SBML_DOT__peg_._1666.
- UDP-glucosamine ⇌ UDP-galactosamine in the cytosol. UDPglucosamine 4-epimerase (EC 5.1.3.16), encoded by 1580__SBML_DOT3SBML_DOT__peg_._1987.
- H2O + Arbutin-6P ⇌ D-glucose-6-phosphate + Quinol in the cytosol. Arbutin 6-phosphate glucohydrolase (EC 3.2.1.86), encoded by 1580__SBML_DOT3SBML_DOT__peg_._1011.
- Phosphate + Trehalose 6-phosphate ⇌ D-glucose-6-phosphate + beta-D-Glucose 1-phosphate in the cytosol. trehalose 6-phosphate:phosphate b-D-glucosyltransferase (EC 2.4.1.216), encoded by 1580__SBML_DOT3SBML_DOT__peg_._637.
- H2O + Salicin-6P → D-glucose-6-phosphate + Saligenin in the cytosol. 6-phospho-beta-glucosidase, encoded by 1580__SBML_DOT3SBML_DOT__peg_._1011.
- Citrate ⇌ Acetate + Oxaloacetate in the cytosol. citrate oxaloacetate-lyase (forming acetate from the pro-S carboxymethyl group of citrate) (EC 4.1.3.6), encoded by 1580__SBML_DOT3SBML_DOT__peg_._1075 or 1580__SBML_DOT3SBML_DOT__peg_._1074 or 1580__SBML_DOT3SBML_DOT__peg_._1076.
- ATP + Phycite ⇌ ADP + D-Erythritol 4-phosphate in the cytosol. ATP:erythritol 4-phosphotransferase (EC 2.7.1.27), encoded by 1580__SBML_DOT3SBML_DOT__peg_._1251 or 1580__SBML_DOT3SBML_DOT__peg_._238.
- hexadecanoyl-acp + Malonyl-acyl-carrierprotein- → CO2 + ACP + 3-Oxooctodecanoyl-ACP in the cytosol. 3-Oxooctodecanoyl-ACP:malonyl-[acyl-carrier-protein] C-acyltransferase (decarboxylating) (EC 2.3.1.0), encoded by 1580__SBML_DOT3SBML_DOT__peg_._191 and 1580__SBML_DOT3SBML_DOT__peg_._195.
- H2O + 5-Hydroxyisourate → CO2 + H+ + (R)-Allantoin in the cytosol. rxn04132, no gene assigned.
- L-Lactate + Menaquinone 8 → Pyruvate + Menaquinol 8 in the cytosol. L-Lactate dehydrogenase (menaquinone) (EC 1.1.2.3), encoded by 1580__SBML_DOT3SBML_DOT__peg_._525 or 1580__SBML_DOT3SBML_DOT__peg_._951.
- ATP + Viomycin ⇌ ADP + H+ + O-Phosphoviomycin in the cytosol. ATP:viomycin O-phosphotransferase (EC 2.7.1.103), encoded by 1580__SBML_DOT3SBML_DOT__peg_._408.
- ATP + 1,2-Dianteisopentadecanoyl-sn-glycerol ⇌ ADP + 1,2-dianteisopentadecanoyl-sn-glycerol 3-phosphate in the cytosol. anteisopentadecanoyl-Diacylglycerol kinase (EC 2.7.1.107), encoded by 1580__SBML_DOT3SBML_DOT__peg_._408.
- CTP + 1,2-dianteisopentadecanoyl-sn-glycerol 3-phosphate ⇌ PPi + H+ + CDP-1,2-dianteisopentadecanoylglycerol in the cytosol. anteisopentadecanoyl-phosphatidate cytidylyltransferase (EC 2.7.7.41), encoded by 1580__SBML_DOT3SBML_DOT__peg_._462.
- H2O + Se-Adenosylselenohomocysteine ⇌ Adenosine + Selenohomocysteine in the cytosol. Se-Adenosylselenohomocysteine hydrolase (EC 3.3.1.1), encoded by 1580__SBML_DOT3SBML_DOT__peg_._205.
- 24 CDPglycerol + Diglucosyl-1,2 dianteisopentadecanoylglycerol ⇌ 24 CMP + 24 H+ + Anteisopentadecanoyllipoteichoic acid (n=24), linked, unsubstituted in the cytosol. anteisopentadecanoyl-lipoteichoic acid synthesis (n=24), linked, unsubstituted (EC 2.7.8.12), encoded by 1580__SBML_DOT3SBML_DOT__peg_._1101 or 1580__SBML_DOT3SBML_DOT__peg_._417.
- 24 UDP-glucose + Anteisopentadecanoyllipoteichoic acid (n=24), linked, unsubstituted ⇌ 24 UDP + Anteisopentadecanoyllipoteichoic acid (n=24), linked, glucose substituted in the cytosol. anteisopentadecanoyl-lipoteichoic acid synthesis (n=24), linked, glucose substituted (EC 2.4.1.52), encoded by 1580__SBML_DOT3SBML_DOT__peg_._584 or 1580__SBML_DOT3SBML_DOT__peg_._585 or 1580__SBML_DOT3SBML_DOT__peg_._587 or 1580__SBML_DOT3SBML_DOT__peg_._588 or 1580__SBML_DOT3SBML_DOT__peg_._589.
- 24 ATP + 24 D-Alanine + Anteisopentadecanoyllipoteichoic acid (n=24), linked, unsubstituted → 24 PPi + 24 AMP + 47 H+ + Anteisopentadecanoyllipoteichoic acid (n=24), linked, D-alanine substituted in the cytosol. anteisopentadecanoyl-lipoteichoic acid synthesis (n=24), unlinked, D-alanine substituted, encoded by 1580__SBML_DOT3SBML_DOT__peg_._441.
- H2O + 2-Acyl-sn-glycero-3-phosphoethanolamine tetradec-7-enoyl → H+ + Glycerophosphoethanolamine + tetradecenoate in the cytosol. Lysophospholipase L2 (2-acylglycerophosphoethanolamine, n-C14:1) (EC 3.1.1.5), encoded by 1580__SBML_DOT3SBML_DOT__peg_._2028.
- ATP + Protein histidine ⇌ ADP + H+ + Protein N-pros-phosphohistidine in the cytosol. ATP:protein-L-histidine N(pi)-phosphotransferase (EC 2.7.13.1), encoded by 1580__SBML_DOT3SBML_DOT__peg_._1361 or 1580__SBML_DOT3SBML_DOT__peg_._28.
- CMP-N-acetylneuraminate + GM2 ⇌ CMP + H+ + GD2 in the cytosol. rxn06750 (EC 2.4.99.8), encoded by 1580__SBML_DOT3SBML_DOT__peg_._150.
- Isopentenyldiphosphate + pendp → PPi + H+ + all-trans-Hexaprenyl diphosphate in the cytosol. PPTT (EC 2.5.1.-, 2.5.1.33), encoded by 1580__SBML_DOT3SBML_DOT__peg_._2254.
- Isopentenyldiphosphate + all-trans-Hexaprenyl diphosphate → PPi + H+ + all-trans-Heptaprenyl diphosphate in the cytosol. trans-hexaprenyltranstransferase (EC 2.5.1.-, 2.5.1.30), encoded by 1580__SBML_DOT3SBML_DOT__peg_._2254.
- Isopentenyldiphosphate + all-trans-Heptaprenyl diphosphate → PPi + H+ + Farnesylfarnesylgeraniol in the cytosol. rxn12008 (EC 2.5.1.-), no gene assigned.
- NADH + H+ + 4-methyl-trans-pent-2-enoyl-ACP → NAD + 4-methyl-pentanoyl-ACP in the cytosol. 4-methyl-trans-pent-2-enoyl-ACP:NAD+ oxidoreductase (A-specific) (EC 1.3.1.0), encoded by 1580__SBML_DOT3SBML_DOT__peg_._201.
- Malonyl-acyl-carrierprotein- + 4-methyl-pentanoyl-ACP → CO2 + ACP + 6-methyl-3-oxo-heptanoyl-ACP in the cytosol. 4-methyl-pentanoyl-ACP:malonyl-[acyl-carrier-protein] C-acyltransferase (decarboxylating) (EC 2.3.1.0), encoded by 1580__SBML_DOT3SBML_DOT__peg_._191 and 1580__SBML_DOT3SBML_DOT__peg_._195.
- NADH + H+ + 12-methyl-trans-tridec-2-enoyl-ACP → NAD + 12-methyl-tridecanoyl-ACP in the cytosol. 12-methyl-trans-tridec-2-enoyl-ACP:NAD+ oxidoreductase (A-specific) (EC 1.3.1.0), encoded by 1580__SBML_DOT3SBML_DOT__peg_._201.
- Malonyl-acyl-carrierprotein- + 12-methyl-tridecanoyl-ACP → CO2 + ACP + 14-methyl-3-oxo-pentadecanoyl-ACP in the cytosol. 12-methyl-tridecanoyl-ACP:malonyl-[acyl-carrier-protein] C-acyltransferase (decarboxylating) (EC 2.3.1.0), encoded by 1580__SBML_DOT3SBML_DOT__peg_._191 and 1580__SBML_DOT3SBML_DOT__peg_._195.
- Protein serine ⇌ [Protein]-D-serine in the cytosol. [Protein]-L-serine epimerase (EC 5.1.1.16), encoded by 1580__SBML_DOT3SBML_DOT__peg_._656.
- ADP + ribose-5-phosphate ⇌ Phosphate + ADPribose in the cytosol. ADP:D-ribose-5-phosphate adenylyltransferase (EC 2.7.7.35), encoded by 1580__SBML_DOT3SBML_DOT__peg_._2320.
- 24 CDPglycerol + Diglucosyl-1,2 diisopentadecanoylglycerol ⇌ 24 CMP + 24 H+ + Isopentadecanoyllipoteichoic acid (n=24), linked, unsubstituted in the cytosol. isopentadecanoyl-lipoteichoic acid synthesis (n=24), linked, unsubstituted (EC 2.7.8.12), encoded by 1580__SBML_DOT3SBML_DOT__peg_._1101 or 1580__SBML_DOT3SBML_DOT__peg_._417.
- 24 UDP-glucose + Isopentadecanoyllipoteichoic acid (n=24), linked, unsubstituted ⇌ 24 UDP + Isopentadecanoyllipoteichoic acid (n=24), linked, glucose substituted in the cytosol. isopentadecanoyl-lipoteichoic acid synthesis (n=24), linked, glucose substituted (EC 2.4.1.52), encoded by 1580__SBML_DOT3SBML_DOT__peg_._584 or 1580__SBML_DOT3SBML_DOT__peg_._585 or 1580__SBML_DOT3SBML_DOT__peg_._587 or 1580__SBML_DOT3SBML_DOT__peg_._588 or 1580__SBML_DOT3SBML_DOT__peg_._589.
- 24 ATP + 24 D-Alanine + Isopentadecanoyllipoteichoic acid (n=24), linked, unsubstituted → 24 PPi + 24 AMP + 48 H+ + Isopentadecanoyllipoteichoic acid (n=24), linked, D-alanine substituted in the cytosol. isopentadecanoyl-lipoteichoic acid synthesis (n=24), unlinked, D-alanine substituted, encoded by 1580__SBML_DOT3SBML_DOT__peg_._441.
- CMP-N-acetylneuraminate + alpha-N-Acetylneuraminyl-2,3-beta-D-galactosyl-R ⇌ CMP + H+ + alpha-N-Acetylneuraminyl-2,8-alpha-N-acetylneuraminyl-2,3-beta-D- galactosyl-R in the cytosol. CMP-N-acetylneuraminate:alpha-N-acetylneuraminyl-2,3-beta-D-galactoside alpha-2,8-N-acetylneuraminyltransferase (EC 2.4.99.8), encoded by 1580__SBML_DOT3SBML_DOT__peg_._150.
- H2O + H+ + L-2-Lysophosphatidylethanolamine → Glycerophosphoethanolamine + ocdca in the cytosol. Lysophospholipase L1 (2-acylglycerophosphoethanolamine, n-C18:0) (periplasm) (EC 3.1.1.5), encoded by 1580__SBML_DOT3SBML_DOT__peg_._2028.
- 3-Lysolecithin ⇌ 2-Lysolecithin in the cytosol. Lysolecithin 2,3-acylmutase (EC 5.4.1.1), encoded by 1580__SBML_DOT3SBML_DOT__peg_._794.
- NAD + 3-Hydroxyisobutyrate ⇌ NADH + H+ + 3-Oxo-2-methylpropanoate in the cytosol. 3-Hydroxy-2-methylpropanoate:NAD+ oxidoreductase (EC 1.1.1.31), encoded by 1580__SBML_DOT3SBML_DOT__peg_._882.
- NAD + Dihydrolipoamide ⇌ NADH + H+ + Lipoamide in the cytosol. Dihydrolipoamide:NAD+ oxidoreductase (EC 1.8.1.4), encoded by 1580__SBML_DOT3SBML_DOT__peg_._526.
- H2O + 2-tetradec-7-enoyl-sn-glycerol 3-phosphate → 2 H+ + Glycerol-3-phosphate + tetradecenoate in the cytosol. Lysophospholipase L2 (2-acylglycerophosphotidate, n-C14:1) (EC 3.1.1.5), encoded by 1580__SBML_DOT3SBML_DOT__peg_._2028.
- ATP + 1,2-Diacyl-sn-glycerol didodecanoyl ⇌ ADP + 1,2-didodecanoyl-sn-glycerol 3-phosphate in the cytosol. diacylglycerol kinase (n-C12:0) (EC 2.7.1.107), encoded by 1580__SBML_DOT3SBML_DOT__peg_._408.
- CTP + 1,2-didodecanoyl-sn-glycerol 3-phosphate ⇌ PPi + H+ + CDP-1,2-didodecanoylglycerol in the cytosol. CDP-diacylglycerol synthetase (n-C12:0) (EC 2.7.7.41), encoded by 1580__SBML_DOT3SBML_DOT__peg_._462.
- H2O + cellobiose 6-phoshate → D-Glucose + D-glucose-6-phosphate in the cytosol. 6-phospho-beta-D-glucosyl-(1->4)-D-glucose 6-phosphoglucohydrolase (EC 3.2.1.86), encoded by 1580__SBML_DOT3SBML_DOT__peg_._1011 or 1580__SBML_DOT3SBML_DOT__peg_._1011.
- NADH + H+ + 8-methyl-trans-non-2-enoyl-ACP → NAD + 8-methyl-nonanoyl-ACP in the cytosol. 8-methyl-trans-non-2-enoyl-ACP:NAD+ oxidoreductase (A-specific) (EC 1.3.1.0), encoded by 1580__SBML_DOT3SBML_DOT__peg_._201.
- Malonyl-acyl-carrierprotein- + 8-methyl-nonanoyl-ACP → CO2 + ACP + 10-methyl-3-oxo-undecanoyl-ACP in the cytosol. 8-methyl-nonanoyl-ACP:malonyl-[acyl-carrier-protein] C-acyltransferase (decarboxylating) (EC 2.3.1.0), encoded by 1580__SBML_DOT3SBML_DOT__peg_._191 and 1580__SBML_DOT3SBML_DOT__peg_._195.
- 24 CDPglycerol + Diglucosyl-1,2 dimyristoylglycerol ⇌ 24 CMP + 24 H+ + Myristoyllipoteichoic acid (n=24), linked, unsubstituted in the cytosol. myristoyl-lipoteichoic acid synthesis (n=24), linked, unsubstituted (EC 2.7.8.12), encoded by 1580__SBML_DOT3SBML_DOT__peg_._1101 or 1580__SBML_DOT3SBML_DOT__peg_._417.
- 24 ATP + 24 D-Alanine + Myristoyllipoteichoic acid (n=24), linked, unsubstituted → 24 PPi + 24 AMP + 50 H+ + Myristoyllipoteichoic acid (n=24), linked, D-alanine substituted in the cytosol. myristoyl-lipoteichoic acid synthesis (n=24), unlinked, D-alanine substituted, encoded by 1580__SBML_DOT3SBML_DOT__peg_._441.
- 24 UDP-glucose + Myristoyllipoteichoic acid (n=24), linked, unsubstituted ⇌ 24 UDP + Myristoyllipoteichoic acid (n=24), linked, glucose substituted in the cytosol. myristoyl-lipoteichoic acid synthesis (n=24), linked, glucose substituted (EC 2.4.1.52), encoded by 1580__SBML_DOT3SBML_DOT__peg_._584 or 1580__SBML_DOT3SBML_DOT__peg_._585 or 1580__SBML_DOT3SBML_DOT__peg_._587 or 1580__SBML_DOT3SBML_DOT__peg_._588 or 1580__SBML_DOT3SBML_DOT__peg_._589.
- ATP + NH3 + Undecaprenyl-diphospho-N-acetylmuramoyl--N-acetylglucosamine-L-ala-D-glu-meso-2-6-diaminopimeloyl-D-ala-D-ala → ADP + Phosphate + H+ + Undecaprenyl-diphospho-N-acetylmuramoyl-(N-acetylglucosamine)-L-alanyl-D-glutaminyl-meso-2,6-diaminopimeloyl-D-alanyl-D-alanine in the cytosol. Undecaprenyl-diphospho-N-acetylmuramoyl-(N-acetylglucosamine)- (EC 6.3.1.2), encoded by 1580__SBML_DOT3SBML_DOT__peg_._135.
- 45 CDPglycerol + N-Acetyl-beta-D-mannosaminyl-1,4-N-acetyl-D- glucosaminyldiphosphoundecaprenol ⇌ 45 CMP + 45 H+ + Prenol-45n teichoic acid in the cytosol. CDP-glycerol:poly(glycerophosphate) glycerophosphotransferase (EC 2.7.8.12), encoded by (1580__SBML_DOT3SBML_DOT__peg_._1101 or 1580__SBML_DOT3SBML_DOT__peg_._417) and 1580__SBML_DOT3SBML_DOT__peg_._419.
- 45 UDP-glucose + Prenol-45n teichoic acid ⇌ 45 UDP + Prenol-45n teichoic acid-glucose substituted in the cytosol. Poly(glycerol-phosphate) alpha-glucosyltransferase (EC 2.4.1.52), encoded by 1580__SBML_DOT3SBML_DOT__peg_._584 or 1580__SBML_DOT3SBML_DOT__peg_._585 or 1580__SBML_DOT3SBML_DOT__peg_._587 or 1580__SBML_DOT3SBML_DOT__peg_._588 or 1580__SBML_DOT3SBML_DOT__peg_._589.
- 45 ATP + 45 D-Alanine + Prenol-45n teichoic acid → 45 PPi + 45 AMP + 90 H+ + Prenol-45n teichoic acid-alanine substituted in the cytosol. D-alanine-poly(phosphoribitol) ligase (EC 6.1.1.13), encoded by 1580__SBML_DOT3SBML_DOT__peg_._441 and 1580__SBML_DOT3SBML_DOT__peg_._443 and 1580__SBML_DOT3SBML_DOT__peg_._444.
- AMP + Triphosphate ⇌ ADP + PPi in the cytosol. adenylate kinase (Inorganic triphosphate), encoded by 1580__SBML_DOT3SBML_DOT__peg_._2209.
- H2O + 5-Hydroxyisourate → CO2 + H+ + Allantoin in the cytosol. rxn04133, no gene assigned.
- 24 CDPglycerol + Diglucosyl-1,2 dipalmitoylglycerol ⇌ 24 CMP + 24 H+ + Palmitoyllipoteichoic acid (n=24), linked, unsubstituted in the cytosol. palmitoyl-lipoteichoic acid synthesis (n=24), linked, unsubstituted (EC 2.7.8.12), encoded by 1580__SBML_DOT3SBML_DOT__peg_._1101 or 1580__SBML_DOT3SBML_DOT__peg_._417.
- 24 UDP-glucose + Palmitoyllipoteichoic acid (n=24), linked, unsubstituted ⇌ 24 UDP + Palmitoyllipoteichoic acid (n=24), linked, glucose substituted in the cytosol. palmitoyl-lipoteichoic acid synthesis (n=24), linked, glucose substituted (EC 2.4.1.52), encoded by 1580__SBML_DOT3SBML_DOT__peg_._584 or 1580__SBML_DOT3SBML_DOT__peg_._585 or 1580__SBML_DOT3SBML_DOT__peg_._587 or 1580__SBML_DOT3SBML_DOT__peg_._588 or 1580__SBML_DOT3SBML_DOT__peg_._589.
- 24 ATP + 24 D-Alanine + Palmitoyllipoteichoic acid (n=24), linked, unsubstituted → 24 PPi + 24 AMP + 48 H+ + Palmitoyllipoteichoic acid (n=24), linked, D-alanine substituted in the cytosol. palmitoyl-lipoteichoic acid synthesis (n=24), unlinked, D-alanine substituted, encoded by 1580__SBML_DOT3SBML_DOT__peg_._441.
- H2O2 + trdrd → 2 H2O + trdox in the cytosol. hydrogen peroxide reductase (thioredoxin) (EC 1.11.1.-), encoded by Thioredoxin or Thioredoxin.
- NADH + H+ + trans-Octodec-2-enoyl-ACP → NAD + Octodecanoyl-ACP in the cytosol. trans-Octodec-2-enoyl-ACP:NAD+ oxidoreductase (A-specific) (EC 1.3.1.0), encoded by 1580__SBML_DOT3SBML_DOT__peg_._201.
- ATP + 1,2-Diisotetradecanoyl-sn-glycerol ⇌ ADP + 1,2-diisotetradecanoyl-sn-glycerol 3-phosphate in the cytosol. isotetradecanoyl-Diacylglycerol kinase (EC 2.7.1.107), encoded by 1580__SBML_DOT3SBML_DOT__peg_._408.
- CTP + 1,2-diisotetradecanoyl-sn-glycerol 3-phosphate ⇌ PPi + H+ + CDP-1,2-diisotetradecanoylglycerol in the cytosol. isotetradecanoyl-phosphatidate cytidylyltransferase (EC 2.7.7.41), encoded by 1580__SBML_DOT3SBML_DOT__peg_._462.
- ATP + 1,2-Diacyl-sn-glycerol ditetradecanoyl ⇌ ADP + 1,2-ditetradecanoyl-sn-glycerol 3-phosphate in the cytosol. diacylglycerol kinase (n-C14:0) (EC 2.7.1.107), encoded by 1580__SBML_DOT3SBML_DOT__peg_._408.
- CTP + 1,2-ditetradecanoyl-sn-glycerol 3-phosphate ⇌ PPi + H+ + CDP-1,2-ditetradecanoylglycerol in the cytosol. CDP-diacylglycerol synthetase (n-C14:0) (EC 2.7.7.41), encoded by 1580__SBML_DOT3SBML_DOT__peg_._462.
- ATP + 1,2-Diacyl-sn-glycerol dihexadec-9-enoyl ⇌ ADP + 1,2-dihexadec-9-enoyl-sn-glycerol 3-phosphate in the cytosol. diacylglycerol kinase (n-C16:1) (EC 2.7.1.107), encoded by 1580__SBML_DOT3SBML_DOT__peg_._408.
- CTP + 1,2-dihexadec-9-enoyl-sn-glycerol 3-phosphate ⇌ PPi + H+ + CDP-1,2-dihexadec-9-enoylglycerol in the cytosol. CDP-diacylglycerol synthetase (n-C16:1) (EC 2.7.7.41), encoded by 1580__SBML_DOT3SBML_DOT__peg_._462.
- H2O + 30 UDP-glucose + 30 UDP-N-acetyl-D-galactosamine → 30 UDP + 30 H+ + 30 UMP + tcam in the cytosol. TECA4S, no gene assigned.
- 2 H2O + 2 Tiglyl-CoA → O2 + 2 2-Methylbutyryl-CoA in the cytosol. (S)-2-methylbutanoyl-CoA:oxygen 2,3-oxidoreductase (EC 1.3.99.2), no gene assigned.
- 2 O2 + H2S → Sulfate + H+ in the cytosol. Hydrogen sulfide oxidation, no gene assigned.
- O2 + 2-Octaprenyl-6-methoxyphenol → H2O + 2-Octaprenyl-6-methoxy-1,4-benzoquinone in the cytosol. 2-octaprenyl-6-methoxyphenol hydroxylase, no gene assigned.
- O2 + 2 2-Octaprenylphenol → 2 2-Octaprenyl-6-hydroxyphenol in the cytosol. 2-octaprenylphenol hydroxylase, no gene assigned.
- UDP-glucose + 1,2-Dianteisoheptadecanoyl-sn-glycerol → UDP + Monoglucosyl-1,2 dianteisoheptadecanoylglycerol in the cytosol. anteisoheptadecanoyl-UDP-glucosyltransferase (monoglucosyl), no gene assigned.
- UDP-glucose + Monoglucosyl-1,2 dianteisoheptadecanoylglycerol → UDP + Diglucosyl-1,2 dianteisoheptadecanoylglycerol in the cytosol. anteisoheptadecanoyl-UDP-glucosyltransferase (diglucosyl), no gene assigned.
- 24 CDPglycerol + Diglucosyl-1,2 dianteisoheptadecanoylglycerol ⇌ 24 CMP + 24 H+ + Anteisoheptadecanoyllipoteichoic acid (n=24), linked, unsubstituted in the cytosol. anteisoheptadecanoyl-lipoteichoic acid synthesis (n=24), linked, unsubstituted (EC 2.7.8.12), encoded by 1580__SBML_DOT3SBML_DOT__peg_._1101 or 1580__SBML_DOT3SBML_DOT__peg_._417.
- 24 UDP-glucose + Anteisoheptadecanoyllipoteichoic acid (n=24), linked, unsubstituted ⇌ 24 UDP + Anteisoheptadecanoyllipoteichoic acid (n=24), linked, glucose substituted in the cytosol. anteisoheptadecanoyl-lipoteichoic acid synthesis (n=24), linked, glucose substituted (EC 2.4.1.52), encoded by 1580__SBML_DOT3SBML_DOT__peg_._584 or 1580__SBML_DOT3SBML_DOT__peg_._585 or 1580__SBML_DOT3SBML_DOT__peg_._587 or 1580__SBML_DOT3SBML_DOT__peg_._588 or 1580__SBML_DOT3SBML_DOT__peg_._589.
- 24 ATP + 24 D-Alanine + Anteisoheptadecanoyllipoteichoic acid (n=24), linked, unsubstituted → 24 PPi + 24 AMP + 48 H+ + Anteisoheptadecanoyllipoteichoic acid (n=24), linked, D-alanine substituted in the cytosol. anteisoheptadecanoyl-lipoteichoic acid synthesis (n=24), unlinked, D-alanine substituted, encoded by 1580__SBML_DOT3SBML_DOT__peg_._441.
- 24 UDP-N-acetylglucosamine + Anteisoheptadecanoyllipoteichoic acid (n=24), linked, unsubstituted → 24 UDP + Anteisoheptadecanoyllipoteichoic acid (n=24), linked, N-acetyl-D-glucosamine in the cytosol. anteisoheptadecanoyl-lipoteichoic acid synthesis (n=24), linked, N-acetylglucosamine substituted (EC 2.7.8.-), no gene assigned.
- UDP-glucose + 1,2-Diacyl-sn-glycerol dioctadecanoyl → UDP + Monoglucosyl-1,2 distearoylglycerol in the cytosol. stearoyl-UDP-glucosyltransferase (monoglucosyl), no gene assigned.
- UDP-glucose + Monoglucosyl-1,2 distearoylglycerol → UDP + Diglucosyl-1,2 distearoylglycerol in the cytosol. stearoyl-UDP-glucosyltransferase (diglucosyl), no gene assigned.
- 24 CDPglycerol + Diglucosyl-1,2 distearoylglycerol ⇌ 24 CMP + 24 H+ + Stearoyllipoteichoic acid (n=24), linked, unsubstituted in the cytosol. stearoyl-lipoteichoic acid synthesis (n=24), linked, unsubstituted (EC 2.7.8.12), encoded by 1580__SBML_DOT3SBML_DOT__peg_._1101 or 1580__SBML_DOT3SBML_DOT__peg_._417.
- 24 UDP-glucose + Stearoyllipoteichoic acid (n=24), linked, unsubstituted ⇌ 24 UDP + Stearoyllipoteichoic acid (n=24), linked, glucose substituted in the cytosol. stearoyl-lipoteichoic acid synthesis (n=24), linked, glucose substituted (EC 2.4.1.52), encoded by 1580__SBML_DOT3SBML_DOT__peg_._584 or 1580__SBML_DOT3SBML_DOT__peg_._585 or 1580__SBML_DOT3SBML_DOT__peg_._587 or 1580__SBML_DOT3SBML_DOT__peg_._588 or 1580__SBML_DOT3SBML_DOT__peg_._589.
- 24 ATP + 24 D-Alanine + Stearoyllipoteichoic acid (n=24), linked, unsubstituted → 24 PPi + 24 AMP + 48 H+ + Stearoyllipoteichoic acid (n=24), linked, D-alanine substituted in the cytosol. stearoyl-lipoteichoic acid synthesis (n=24), unlinked, D-alanine substituted, encoded by 1580__SBML_DOT3SBML_DOT__peg_._441.
- 24 UDP-N-acetylglucosamine + Stearoyllipoteichoic acid (n=24), linked, unsubstituted → 24 UDP + Stearoyllipoteichoic acid (n=24), linked, N-acetyl-D-glucosamine in the cytosol. stearoyl-lipoteichoic acid synthesis (n=24), linked, N-acetylglucosamine substituted (EC 2.7.8.-), no gene assigned.
- UDP-glucose + 1,2-Diisoheptadecanoyl-sn-glycerol → UDP + Monoglucosyl-1,2 diisoheptadecanoylglycerol in the cytosol. isoheptadecanoyl-UDP-glucosyltransferase (monoglucosyl), no gene assigned.
- UDP-glucose + Monoglucosyl-1,2 diisoheptadecanoylglycerol → UDP + Diglucosyl-1,2 diisoheptadecanoylglycerol in the cytosol. isoheptadecanoyl-UDP-glucosyltransferase (diglucosyl), no gene assigned.
- 24 CDPglycerol + Diglucosyl-1,2 diisoheptadecanoylglycerol ⇌ 24 CMP + 24 H+ + Isoheptadecanoyllipoteichoic acid (n=24), linked, unsubstituted in the cytosol. isoheptadecanoyl-lipoteichoic acid synthesis (n=24), linked, unsubstituted (EC 2.7.8.12), encoded by 1580__SBML_DOT3SBML_DOT__peg_._1101 or 1580__SBML_DOT3SBML_DOT__peg_._417.
- 24 UDP-glucose + Isoheptadecanoyllipoteichoic acid (n=24), linked, unsubstituted ⇌ 24 UDP + Isoheptadecanoyllipoteichoic acid (n=24), linked, glucose substituted in the cytosol. isoheptadecanoyl-lipoteichoic acid synthesis (n=24), linked, glucose substituted (EC 2.4.1.52), encoded by 1580__SBML_DOT3SBML_DOT__peg_._584 or 1580__SBML_DOT3SBML_DOT__peg_._585 or 1580__SBML_DOT3SBML_DOT__peg_._587 or 1580__SBML_DOT3SBML_DOT__peg_._588 or 1580__SBML_DOT3SBML_DOT__peg_._589.
- 24 ATP + 24 D-Alanine + Isoheptadecanoyllipoteichoic acid (n=24), linked, unsubstituted → 24 PPi + 24 AMP + 48 H+ + Isoheptadecanoyllipoteichoic acid (n=24), linked, D-alanine substituted in the cytosol. isoheptadecanoyl-lipoteichoic acid synthesis (n=24), unlinked, D-alanine substituted, encoded by 1580__SBML_DOT3SBML_DOT__peg_._441.
- 24 UDP-N-acetylglucosamine + Isoheptadecanoyllipoteichoic acid (n=24), linked, unsubstituted → 24 UDP + Isoheptadecanoyllipoteichoic acid (n=24), linked, N-acetyl-D-glucosamine in the cytosol. isoheptadecanoyl-lipoteichoic acid synthesis (n=24), linked, N-acetylglucosamine substituted (EC 2.7.8.-), no gene assigned.
- H2O + Adenosine 3-5-bisphosphate → Phosphate + AMP in the cytosol. Adenosine 3',5'-bisphosphate 3'-phosphohydrolase (EC 3.1.3.7), no gene assigned.
- S-Adenosyl-L-methionine + Phospholipid olefinic fatty acid ⇌ S-Adenosyl-homocysteine + H+ + Phospholipid methylene fatty acid in the cytosol. S-Adenosyl-L-methionine:unsaturated-phospholipid methyltransferase (methenylating) (EC 2.1.1.16), encoded by 1580__SBML_DOT3SBML_DOT__peg_._1966.
- S-Adenosyl-homocysteine + H+ + Menaquinone 7 → S-Adenosyl-L-methionine + 2dmmq7 in the cytosol. S-adenosylmethione:2-demthylmenaquinone methyltransferase (menaquinone 7), no gene assigned.
- NADH + CO2 + PPi + H+ + 2dmmq7 → NAD + 1-4-Dihydroxy-2-naphthoate + all-trans-Heptaprenyl diphosphate in the cytosol. 1,4-dihydroxy-2-naphthoate octaprenyltransferase, no gene assigned.